Cholesterol metabolism in Escherichia coli O104 H4 str 11 02913
Subsystem of AGORA2 Escherichia coli O104 H4 str 11 02913, a genome-scale metabolic model of Escherichia coli O104 H4 str 11 02913, version 2.01. It holds 4 reactions and 4 genes.

1. Dimethylallyltranstransferase, EC 2.5.1.1
   Dimethylallyl diphosphate + Isopentenyl diphosphate → Geranyl diphosphate + Diphosphate  (cytosol)
   Genes: unknown gene and BAE57_RS04840 and unknown gene and (WP_000347235.1 or BAE57_RS14340)

2. Geranyltranstransferase, EC 2.5.1.10
   Geranyl diphosphate + Isopentenyl diphosphate → Farnesyl diphosphate + Diphosphate  (cytosol)
   Genes: (unknown gene and BAE57_RS04840 and unknown gene and (BAE57_RS14340 or WP_000347235.1)) or (BAE57_RS14340 or WP_000347235.1)

3. Farnesyltranstransferase, EC 2.5.1.29
   Farnesyl diphosphate + Isopentenyl diphosphate → 2-trans,6-trans,10-trans-geranylgeranyl diphosphate(3-) + Diphosphate  (cytosol)
   Genes: BAE57_RS04840

4. Farnesyltranstransferase (Trans, Trans, Cis-Geranylgeranyl Diphosphate-Generating), EC 2.5.1.-
   Farnesyl diphosphate + Isopentenyl diphosphate → Diphosphate + trans,trans,cis-Geranylgeranyl diphosphate  (cytosol)
   Genes: BAE57_RS12990